Folate Metabolism in Achromobacter xylosoxidans
Subsystem of Achromobacter xylosoxidans GCA_001275845.1 (cristalzucsd/Achromobacter_xylosoxidans), a genome-scale metabolic model of Achromobacter xylosoxidans. It holds 8 reactions and 18 genes.
The model file names no subsystems; reactions are grouped by the subsystem or pathway that their identifiers have in BiGG, VMH, KEGG or MetaCyc, so a group may be only a fragment of its pathway.

reaction | equation | compartment | EC | gene rule | PMID
Glycolaldehyde dehydrogenase | NAD+ + H2O + Glycolaldehyde -> 2 H+ + Glycolate + NADH | cytoplasm | 1.2.1.21 | G_KOQ21423__46__1 or G_KOQ19785__46__1 or G_KOQ19785__46__1 or G_KOQ19785__46__1 or G_KOQ26173__46__1 or G_KOQ21585__46__1 or G_KOQ21873__46__1 or G_KOQ19009__46__1 | -
Formyltetrahydrofolate deformylase | 10-Formyltetrahydrofolate + H2O -> H+ + 5,6,7,8-Tetrahydrofolate + Formate | cytoplasm | 3.5.1.10 | G_KOQ17901__46__1 | -
Glycine Cleavage System | NAD+ + 5,6,7,8-Tetrahydrofolate + Glycine -> Ammonium + 5,10-Methylenetetrahydrofolate + NADH + CO2 | cytoplasm | 1.4.4.2, 1.8.1.4, 2.1.2.10 | (G_KOQ28301__46__1 and G_KOQ26427__46__1 and G_KOQ25193__46__1 and G_KOQ17834__46__1 and G_KOQ23752__46__1) or (G_KOQ30333__46__1 and G_KOQ30335__46__1 and G_KOQ30334__46__1) | -
5,10-methylenetetrahydrofolate reductase (NADH) | 2 H+ + 5,10-Methylenetetrahydrofolate + NADH -> 5-Methyltetrahydrofolate + NAD+ | cytoplasm | 1.5.1.20 | G_KOQ25455__46__1 | -
Methylenetetrahydrofolate dehydrogenase (NADP) | NADP+ + 5,10-Methylenetetrahydrofolate <-> 5,10-Methenyltetrahydrofolate + NADPH | cytoplasm | 1.5.1.5 | G_KOQ25198__46__1 | -
Tetrahydrofolate aminomethyltransferase | H2O + 5,10-Methenyltetrahydrofolate -> H+ + 5-Formyltetrahydrofolate | cytoplasm | 2.1.2.10 | G_KOQ30333__46__1 | -
Aminomethyltransferase | H+ + 5-Formyltetrahydrofolate -> H2O + 5,10-Methenyltetrahydrofolate | cytoplasm | 2.1.2.10 | G_KOQ30333__46__1 or G_KOQ25465__46__1 | -
Methenyltetrahydrofolate cyclohydrolase | H2O + 5,10-Methenyltetrahydrofolate <-> 10-Formyltetrahydrofolate + H+ | cytoplasm | 3.5.4.9, 1.5.1.15 | G_KOQ25198__46__1 | -

Genes: G_KOQ17901__46__1, G_KOQ28301__46__1, G_KOQ26427__46__1, G_KOQ25193__46__1, G_KOQ17834__46__1, G_KOQ23752__46__1, G_KOQ30333__46__1, G_KOQ30335__46__1, G_KOQ30334__46__1, G_KOQ25455__46__1, G_KOQ21423__46__1, G_KOQ19785__46__1, G_KOQ26173__46__1, G_KOQ21585__46__1, G_KOQ21873__46__1, G_KOQ19009__46__1, G_KOQ25465__46__1, G_KOQ25198__46__1